genome-scale metabolic model for Pseudomonas aeruginosa PAO1 (medeirosfilho1/Integration-paeruginosa): Reactions with no subsystem
Organism: Pseudomonas aeruginosa PAO1
75 reactions and 67 genes.

1. ATP:2,3-dihydroxybenzoate adenylyltransferase, EC 2.7.7.58
   ATP + H+ + 2,3-Dihydroxybenzoate <-> PPi + (2,3-Dihydroxybenzoyl)adenylate  (cytosol)
   Note: PROTEIN_ASSOCIATION: null
PROTEIN_CLASS: 2.7.7.58
SOURCE: iMO1056
DGR: -11.13
DGR_ERROR: 0.69
KEGG: R01504
METACYC: DHBAMPLIG-RXN.c
BIGG: DHBS|DHBSr
IMO1056: DHBSr
KEGG_PATHWAY: null
METACYC_PATHWAY: Biosynthesis|PWY-6374|Siderophores-Biosynthesis
MODELSEED_PATHWAY: null
REFERENCES: null

2. enterochelin synthase
   3 (2,3-Dihydroxybenzoyl)adenylate + 3 (L-Seryl)adenylate -> 6 AMP + 9 H+ + Enterobactin  (cytosol)
   Genes: pcpS
   Note: PROTEIN_ASSOCIATION: PcpS
PROTEIN_CLASS: 2.7.8.-
SOURCE: iMO1056
DGR: null
DGR_ERROR: 2
KEGG: null
METACYC: null
BIGG: null
IMO1056: ENTCS
KEGG_PATHWAY: null
METACYC_PATHWAY: null
MODELSEED_PATHWAY: null
REFERENCES: null

3. 4-methyl-2-oxopentanoate:[dihydrolipoyllysine-residue
   H+ + 4MOP + Lipoamide -> CO2 + S-(3-Methylbutanoyl)-dihydrolipoamide  (cytosol)
   Genes: bkdA1
   Note: PROTEIN_ASSOCIATION: BkdA1
PROTEIN_CLASS: 1.2.4.4
SOURCE: iMO1056
DGR: -9.68
DGR_ERROR: 1.95
KEGG: null
METACYC: null
BIGG: 4M2OPLOXRD|ODHi
IMO1056: ODHi
KEGG_PATHWAY: null
METACYC_PATHWAY: null
MODELSEED_PATHWAY: null
REFERENCES: null

4. NG,NG-Dimethyl-L-arginine dimethylamidohydrolase, EC 3.5.3.18
   H2O + NG,NG-Dimethyl-L-arginine -> Citrulline + (CH3)2NH  (cytosol)
   Genes: PA1195
   Note: PROTEIN_ASSOCIATION: PA1195
PROTEIN_CLASS: 3.5.3.18
SOURCE: Opt208964
DGR: -9.82
DGR_ERROR: 2.22
KEGG: R02513
METACYC: DIMETHYLARGININASE-RXN.c
BIGG: null
IMO1056: null
KEGG_PATHWAY: null
METACYC_PATHWAY: null
MODELSEED_PATHWAY: null
REFERENCES: null

5. 2-Methylpropanoyl-CoA:oxygen 2,3-oxidoreductase, EC 1.3.99.2
   O2 + 2 Isobutyryl-CoA -> 2 H2O + 2 Methacrylyl-CoA  (cytosol)
   Genes: PA2552
   Note: PROTEIN_ASSOCIATION: PA2552
PROTEIN_CLASS: 1.3.99.2
SOURCE: Opt208964
DGR: -78.1137
DGR_ERROR: 1.62231
KEGG: null
METACYC: null
BIGG: null
IMO1056: null
KEGG_PATHWAY: null
METACYC_PATHWAY: null
MODELSEED_PATHWAY: null
REFERENCES: null

6. 2-deoxy-D-gluconate 3-dehydrogenase, EC 1.1.1.125
   NAD + 2-Deoxy-D-gluconate -> NADH + H+ + 3-Dehydro-2-deoxy-D-gluconate  (cytosol)
   Note: PROTEIN_ASSOCIATION: null
PROTEIN_CLASS: 1.1.1.125
SOURCE: iMO1056
DGR: 3.76
DGR_ERROR: 1.08
KEGG: R04049
METACYC: KDUD-RXN.c
BIGG: 2DGLCNDH|DGC3D
IMO1056: 2DGLCNDH
KEGG_PATHWAY: null
METACYC_PATHWAY: null
MODELSEED_PATHWAY: null
REFERENCES: null

7. N-Acetylmuramoyl-Ala amidohydrolase, EC 3.5.1.28
   H2O + N-Acetylmuramoyl-Ala -> L-Alanine + N-Acetyl-D-muramoate  (cytosol)
   Genes: (amiB) or (amiA)
   Note: PROTEIN_ASSOCIATION: AmiB or AmiA
PROTEIN_CLASS: 3.5.1.28
SOURCE: iMO1056
DGR: -0.46
DGR_ERROR: 0.85
KEGG: R04112
METACYC: null
BIGG: AMAA
IMO1056: AMAA
KEGG_PATHWAY: null
METACYC_PATHWAY: null
MODELSEED_PATHWAY: null
REFERENCES: null

8. alanine transaminase
   Pyridoxal phosphate + L-Alanine -> Pyruvate + Pyridoxamine phosphate  (cytosol)
   Note: PROTEIN_ASSOCIATION: null
PROTEIN_CLASS: null
SOURCE: iMO1056
DGR: 2.55
DGR_ERROR: 0.43
KEGG: null
METACYC: null
BIGG: ALATA_L2
IMO1056: ALATA_L2
KEGG_PATHWAY: null
METACYC_PATHWAY: null
MODELSEED_PATHWAY: null
REFERENCES: null

9. aminopeptidase, EC 3.4.13.18
   H2O + ala-L-asp-L <-> L-Alanine + L-Aspartate  (cytosol)
   Genes: (PA2929) or (pepN) or (PA3247) or (pepP)
   Note: PROTEIN_ASSOCIATION: PA2929 or PepN or PA3247 or PepP
PROTEIN_CLASS: 3.4.11.2|3.4.11.21|3.4.11.9
SOURCE: Opt208964
DGR: -0.46
DGR_ERROR: 0.85
KEGG: null
METACYC: RXN0-6975.c
BIGG: MEAMP1(ala-asp)
IMO1056: null
KEGG_PATHWAY: null
METACYC_PATHWAY: null
MODELSEED_PATHWAY: null
REFERENCES: null

10. aminopeptidase
   H2O + H+ + met-L-ala-L <-> L-Alanine + L-Methionine  (cytosol)
   Genes: (PA2748) or (PA2929) or (pepN) or (PA3247) or (map) or (pepP)
   Note: PROTEIN_ASSOCIATION: PA2748 or PA2929 or PepN or PA3247 or PepP or Map
PROTEIN_CLASS: 3.4.11.2|3.4.11.21|3.4.11.9|3.4.11.18
SOURCE: Opt208964
DGR: -107.14
DGR_ERROR: 1.08
KEGG: null
METACYC: null
BIGG: MEAMP1(met-ala)
IMO1056: null
KEGG_PATHWAY: null
METACYC_PATHWAY: null
MODELSEED_PATHWAY: null
REFERENCES: null

11. aminopeptidase, EC 3.4.13.18
   H2O + Ala-Gln <-> L-Alanine + L-Glutamine  (cytosol)
   Genes: (PA2929) or (pepN) or (PA3247) or (pepP)
   Note: PROTEIN_ASSOCIATION: PA2929 or PepN or PA3247 or PepP
PROTEIN_CLASS: 3.4.11.2|3.4.11.21|3.4.11.9
SOURCE: Opt208964
DGR: -0.46
DGR_ERROR: 0.85
KEGG: null
METACYC: RXN0-6976.c
BIGG: MEAMP1(ala-gln)
IMO1056: null
KEGG_PATHWAY: null
METACYC_PATHWAY: null
MODELSEED_PATHWAY: null
REFERENCES: null

12. aminopeptidase
   H2O + ala-L-glu-L <-> L-Glutamate + L-Alanine  (cytosol)
   Genes: (PA2929) or (pepN) or (PA3247) or (pepP)
   Note: PROTEIN_ASSOCIATION: PA2929 or PepN or PA3247 or PepP
PROTEIN_CLASS: 3.4.11.2|3.4.11.21|3.4.11.9
SOURCE: Opt208964
DGR: -195.36
DGR_ERROR: 0.81
KEGG: null
METACYC: null
BIGG: MEAMP1(ala-glu)
IMO1056: null
KEGG_PATHWAY: null
METACYC_PATHWAY: null
MODELSEED_PATHWAY: null
REFERENCES: null

13. 10-Formyltetrahydrofolate:L-glutamate ligase (ADP-forming), EC 6.3.2.12, 6.3.2.17
   ATP + L-Glutamate + 10-Formyltetrahydrofolate -> ADP + Phosphate + H+ + 10-Formyl-THF-L-glutamate  (cytosol)
   Genes: folC
   Note: PROTEIN_ASSOCIATION: FolC
PROTEIN_CLASS: 6.3.2.12
SOURCE: Opt208964
DGR: -20.65
DGR_ERROR: 1.05
KEGG: R01654
METACYC: null
BIGG: null
IMO1056: null
KEGG_PATHWAY: null
METACYC_PATHWAY: null
MODELSEED_PATHWAY: null
REFERENCES: null

14. 4-Hydroxy-L-glutamate:2-oxoglutarate aminotransferase, EC 2.6.1.23
   L-Glutamate + 4-Hydroxy-2-oxoglutarate <-> 2-Oxoglutarate + 4-Hydroxy-L-glutamate  (cytosol)
   Genes: (phhC) or (PA1654) or (PA5283)
   Note: PROTEIN_ASSOCIATION: PA1654 or PA5283 or PA0870
PROTEIN_CLASS: 2.6.1.23
SOURCE: Opt208964
DGR: 0
DGR_ERROR: 2
KEGG: R03266|R05052
METACYC: null
BIGG: null
IMO1056: null
KEGG_PATHWAY: null
METACYC_PATHWAY: null
MODELSEED_PATHWAY: null
REFERENCES: null

15. aminopeptidase
   H2O + gly-glu-L <-> L-Glutamate + Glycine  (cytosol)
   Genes: (PA2929) or (pepN) or (PA3247) or (pepP)
   Note: PROTEIN_ASSOCIATION: PA2929 or PepN or PA3247 or PepP
PROTEIN_CLASS: 3.4.11.2|3.4.11.21|3.4.11.9
SOURCE: Opt208964
DGR: -195.17
DGR_ERROR: 0.78
KEGG: null
METACYC: null
BIGG: AMPEP10|MEAMP1(gly-glu)
IMO1056: null
KEGG_PATHWAY: null
METACYC_PATHWAY: null
MODELSEED_PATHWAY: null
REFERENCES: null

16. Glutamine transaminase
   Pyridoxal phosphate + L-Glutamate -> 2-Oxoglutarate + Pyridoxamine phosphate  (cytosol)
   Note: PROTEIN_ASSOCIATION: null
PROTEIN_CLASS: null
SOURCE: iMO1056
DGR: 2.55
DGR_ERROR: 0.426032
KEGG: null
METACYC: null
BIGG: null
IMO1056: ALATA_G2
KEGG_PATHWAY: null
METACYC_PATHWAY: null
MODELSEED_PATHWAY: null
REFERENCES: null

17. aminopeptidase, EC 3.4.13.18
   H2O + Gly-Met <-> Glycine + L-Methionine  (cytosol)
   Genes: (PA2748) or (PA2929) or (pepN) or (PA3247) or (map) or (pepP)
   Note: PROTEIN_ASSOCIATION: PA2748 or PA2929 or PepN or PA3247 or PepP or Map
PROTEIN_CLASS: 3.4.11.2|3.4.11.21|3.4.11.9|3.4.11.18
SOURCE: Opt208964
DGR: -0.46
DGR_ERROR: 0.85
KEGG: null
METACYC: RXN0-6974.c
BIGG: MEAMP1(gly-met)
IMO1056: null
KEGG_PATHWAY: null
METACYC_PATHWAY: null
MODELSEED_PATHWAY: null
REFERENCES: null

18. aminopeptidase, EC 3.4.13.18
   H2O + gly-asp-L <-> Glycine + L-Aspartate  (cytosol)
   Genes: (PA2929) or (pepN) or (PA3247) or (pepP)
   Note: PROTEIN_ASSOCIATION: PA2929 or PepN or PA3247 or PepP
PROTEIN_CLASS: 3.4.11.2|3.4.11.21|3.4.11.9
SOURCE: Opt208964
DGR: -0.46
DGR_ERROR: 0.85
KEGG: null
METACYC: RXN0-6987.c
BIGG: AMPEP13|MEAMP1(gly-asp)
IMO1056: null
KEGG_PATHWAY: null
METACYC_PATHWAY: null
MODELSEED_PATHWAY: null
REFERENCES: null

19. aminopeptidase, EC 3.4.13.18
   H2O + L-alanylglycine <-> Glycine + L-Alanine  (cytosol)
   Genes: (PA2929) or (pepN) or (PA3247) or (pepP)
   Note: PROTEIN_ASSOCIATION: PA2929 or PepN or PA3247 or PepP
PROTEIN_CLASS: 3.4.11.2|3.4.11.21|3.4.11.9
SOURCE: Opt208964
DGR: -0.46
DGR_ERROR: 0.85
KEGG: null
METACYC: RXN0-6977.c
BIGG: MEAMP1(ala-gly)
IMO1056: null
KEGG_PATHWAY: null
METACYC_PATHWAY: null
MODELSEED_PATHWAY: null
REFERENCES: null

20. aminopeptidase
   H2O + gly-asn-L <-> Glycine + L-Asparagine  (cytosol)
   Genes: (PA2929) or (pepN) or (PA3247) or (pepP)
   Note: PROTEIN_ASSOCIATION: PA2929 or PepN or PA3247 or PepP
PROTEIN_CLASS: 3.4.11.2|3.4.11.21|3.4.11.9
SOURCE: Opt208964
DGR: -154.35
DGR_ERROR: 0.88
KEGG: null
METACYC: null
BIGG: MEAMP1(gly-asn)
IMO1056: null
KEGG_PATHWAY: null
METACYC_PATHWAY: null
MODELSEED_PATHWAY: null
REFERENCES: null

21. aminopeptidase, EC 3.4.13.18
   H2O + Gly-Gln <-> Glycine + L-Glutamine  (cytosol)
   Genes: (PA2929) or (pepN) or (PA3247) or (pepP)
   Note: PROTEIN_ASSOCIATION: PA2929 or PepN or PA3247 or PepP
PROTEIN_CLASS: 3.4.11.2|3.4.11.21|3.4.11.9
SOURCE: Opt208964
DGR: -0.46
DGR_ERROR: 0.85
KEGG: null
METACYC: RXN0-6983.c
BIGG: MEAMP1(gly-gln)
IMO1056: null
KEGG_PATHWAY: null
METACYC_PATHWAY: null
MODELSEED_PATHWAY: null
REFERENCES: null

22. Gly-Cys aminopeptidase, EC 3.4.11.2
   H2O + Gly-Cys <-> Glycine + L-Cysteine  (cytosol)
   Genes: (PA2929) or (pepN) or (PA3247) or (pepP)
   Note: PROTEIN_ASSOCIATION: PA2929 or PepN or PA3247 or PepP
PROTEIN_CLASS: 3.4.11.2|3.4.11.21|3.4.11.9
SOURCE: Opt208964
DGR: null
DGR_ERROR: null
KEGG: null
METACYC: null
BIGG: null
IMO1056: null
KEGG_PATHWAY: null
METACYC_PATHWAY: null
MODELSEED_PATHWAY: null
REFERENCES: null

23. Gly-Leu aminopeptidase, EC 3.4.11.2
   H2O + Gly-Leu <-> Glycine + L-Leucine  (cytosol)
   Genes: (PA2929) or (pepN) or (PA3247) or (pepA) or (pepP)
   Note: PROTEIN_ASSOCIATION: PA2929 or PepN or PA3247 or PepP or PepA
PROTEIN_CLASS: 3.4.11.1|3.4.11.2|3.4.11.21|3.4.11.9
SOURCE: Opt208964
DGR: null
DGR_ERROR: null
KEGG: null
METACYC: null
BIGG: null
IMO1056: null
KEGG_PATHWAY: null
METACYC_PATHWAY: null
MODELSEED_PATHWAY: null
REFERENCES: null

24. Gly-Phe aminopeptidase, EC 3.4.11.2
   H2O + Gly-Phe <-> Glycine + L-Phenylalanine  (cytosol)
   Genes: (PA2929) or (pepN) or (PA3247) or (pepP)
   Note: PROTEIN_ASSOCIATION: PA2929 or PepN or PA3247 or PepP
PROTEIN_CLASS: 3.4.11.2|3.4.11.21|3.4.11.9
SOURCE: Opt208964
DGR: null
DGR_ERROR: null
KEGG: null
METACYC: null
BIGG: null
IMO1056: null
KEGG_PATHWAY: null
METACYC_PATHWAY: null
MODELSEED_PATHWAY: null
REFERENCES: null

25. Gly-Try aminopeptidase, EC 3.4.11.2
   H2O + Gly-Tyr <-> Glycine + L-Tyrosine  (cytosol)
   Genes: (PA2929) or (pepN) or (PA3247) or (pepP)
   Note: PROTEIN_ASSOCIATION: PA2929 or PepN or PA3247 or PepP
PROTEIN_CLASS: 3.4.11.2|3.4.11.21|3.4.11.9
SOURCE: Opt208964
DGR: null
DGR_ERROR: null
KEGG: null
METACYC: null
BIGG: null
IMO1056: null
KEGG_PATHWAY: null
METACYC_PATHWAY: null
MODELSEED_PATHWAY: null
REFERENCES: null

26. aminopeptidase, EC 3.4.13.18
   H2O + Ala-Leu <-> L-Alanine + L-Leucine  (cytosol)
   Genes: (PA2929) or (pepN) or (PA3247) or (pepA) or (pepP)
   Note: PROTEIN_ASSOCIATION: PA2929 or PepN or PA3247 or PepP or PepA
PROTEIN_CLASS: 3.4.11.1|3.4.11.2|3.4.11.21|3.4.11.9
SOURCE: Opt208964
DGR: -0.46
DGR_ERROR: 0.85
KEGG: null
METACYC: RXN0-6979.c
BIGG: MEAMP1(ala-leu)
IMO1056: null
KEGG_PATHWAY: null
METACYC_PATHWAY: null
MODELSEED_PATHWAY: null
REFERENCES: null

27. aminopeptidase, EC 3.4.13.18
   H2O + Ala-His <-> L-Alanine + L-Histidine  (cytosol)
   Genes: (PA2929) or (pepN) or (PA3247) or (pepP)
   Note: PROTEIN_ASSOCIATION: PA2929 or PepN or PA3247 or PepP
PROTEIN_CLASS: 3.4.11.2|3.4.11.21|3.4.11.9
SOURCE: Opt208964
DGR: -0.46
DGR_ERROR: 0.85
KEGG: null
METACYC: RXN0-6978.c
BIGG: MEAMP1(ala-his)
IMO1056: null
KEGG_PATHWAY: null
METACYC_PATHWAY: null
MODELSEED_PATHWAY: null
REFERENCES: null

28. aminopeptidase
   H2O + ala-L-Thr-L <-> L-Alanine + L-Threonine  (cytosol)
   Genes: (PA2929) or (pepN) or (PA3247) or (pepP)
   Note: PROTEIN_ASSOCIATION: PA2929 or PepN or PA3247 or PepP
PROTEIN_CLASS: 3.4.11.2|3.4.11.21|3.4.11.9
SOURCE: Opt208964
DGR: -155.57
DGR_ERROR: 0.85
KEGG: null
METACYC: null
BIGG: MEAMP1(ala-thr)
IMO1056: null
KEGG_PATHWAY: null
METACYC_PATHWAY: null
MODELSEED_PATHWAY: null
REFERENCES: null

29. Threonine dehydrogenase
   CoA + L-Threonine -> Acetyl-CoA + Glycine + H2  (cytosol)
   Note: PROTEIN_ASSOCIATION: null
PROTEIN_CLASS: null
SOURCE: iMO1056
DGR: 6.9805
DGR_ERROR: 1.24996
KEGG: null
METACYC: null
BIGG: null
IMO1056: KBL1
KEGG_PATHWAY: null
METACYC_PATHWAY: null
MODELSEED_PATHWAY: null
REFERENCES: null

30. Biomass composition formula
   41.6918 H2O [cytosol] + 41.8483 ATP [cytosol] + 0.001967 NAD [cytosol] + 4.5e-05 NADH [cytosol] + 0.000366 NADPH [cytosol] + 0.000118 NADP [cytosol] + 5e-06 CoA [cytosol] + 4.5e-05 FAD [cytosol] + 0.000915 AMP [cytosol] + 4.5e-05 Acetyl-CoA [cytosol] + 0.002745 UDP-glucose [cytosol] + 1e-06 Heme [cytosol] + 1e-06 Mn2+ [cytosol] + 0.18576 GTP [cytosol] + 0.1153 CTP [cytosol] + 0.12445 UTP [cytosol] + 1e-06 Ca2+ [cytosol] + 2e-06 Succinyl-CoA [cytosol] + 1e-06 Cl- [cytosol] + 0.022602 dATP [cytosol] + 0.032027 Putrescine [cytosol] + 0.14092 Glycogen [cytosol] + 0.023243 dGTP [cytosol] + 0.006405 Spermidine [cytosol] + 0.045754 5-Methyltetrahydrofolate [cytosol] + 0.023243 dCTP [cytosol] + 0.022602 TTP [cytosol] + 3.9e-05 ps_BS [cytosol] + 0.001462 Phosphatidylethanolamine [cytosol] + 0.000353 Phosphatidylglycerol [cytosol] + 0.22877 L-Glutamyl-tRNA-Glu [cytosol] + 9.6e-05 Cardiolipin [cytosol] + 0.29832 L-Lysyl-tRNA [cytosol] + 0.44656 L-Alanyl-tRNA [cytosol] + 0.39165 L-Leucyl-tRNA [cytosol] + 0.25714 L-Arginyl-tRNA [cytosol] + 0.22877 Gln-tRNA(Gln) [cytosol] + 0.53258 Glycyl-tRNA(Gly) [cytosol] + 0.1336 L-Methionyl-tRNA [cytosol] + 0.18759 L-Seryl-tRNA(Ser) [cytosol] + 0.36786 L-Valyl-tRNA(Val) [cytosol] + 0.19217 L-Prolyl-tRNA(Pro) [cytosol] + 0.11988 L-Tyrosyl-tRNA(Tyr) [cytosol] + 0.082357 L-Histidyl-tRNA(His) [cytosol] + 0.22053 L-Threonyl-tRNA(Thr) [cytosol] + 0.079612 L-Cysteinyl-tRNA(Cys) [cytosol] + 0.25256 L-Isoleucyl-tRNA(Ile) [cytosol] + 0.20955 Asn-tRNA(Asn) [cytosol] + 0.16105 L-Phenylalanyl-tRNA(Phe) [cytosol] + 0.049414 L-Tryptophanyl-tRNA(Trp) [cytosol] + 0.002525 two linked disacharide tripeptide murein units (uncrosslinked, middle of chain) [periplasm] + 0.001136 two disacharide linked murein units, tripeptide crosslinked tetrapeptide (A2pm->D-ala) (middle of chain) [periplasm] + 0.010103 two linked disacharide tetrapeptide murein units (uncrosslinked, middle of chain) [periplasm] + 0.010229 two disacharide linked murein units, tetrapeptide corsslinked tetrapeptide (A2pm->D-ala) (middle of chain) [periplasm] + 0.001264 three disacharide linked murein units (tetrapeptide crosslinked tetrapeptide (A2pm->D-ala) & tetrapeptide corsslinked tetrapeptide (A2pm->D-ala)) (middle of chain) [periplasm] + 0.007686 Pseudomonas aeruginosa LPS common antigen [extracellular] + 0.007 Pseudomonas aeruginosa O5 lipopolysaccharide [extracellular] + 0.20955 L-Aspartyl-tRNA(Asp) [cytosol] -> 41.6918 ADP [cytosol] + 41.6936 Phosphate [cytosol] + 0.66819 PPi [cytosol] + 41.6914 H+ [cytosol] + 0.22877 tRNA-Glu [cytosol] + 0.11988 tRNA(Tyr) [cytosol] + 0.44656 tRNA(Ala) [cytosol] + 0.25714 tRNA(Arg) [cytosol] + 0.20955 tRNA(Asn) [cytosol] + 0.20955 tRNA(Asp) [cytosol] + 0.079612 tRNA(Cys) [cytosol] + 0.22877 tRNA(Gln) [cytosol] + 0.53258 tRNA(Gly) [cytosol] + 0.082357 tRNA(His) [cytosol] + 0.25256 tRNA(Ile) [cytosol] + 0.39165 tRNA(Leu) [cytosol] + 0.29832 tRNA(Lys) [cytosol] + 0.1336 tRNA(Met) [cytosol] + 0.16105 tRNA(Phe) [cytosol] + 0.19217 tRNA(Pro) [cytosol] + 0.18759 tRNA(Ser) [cytosol] + 0.22053 tRNA(Thr) [cytosol] + 0.049414 tRNA(Trp) [cytosol] + 0.36786 tRNA(Val) [cytosol]
   Note: PROTEIN_ASSOCIATION: null
PROTEIN_CLASS: null
SOURCE: iMO1056
DGR: null
DGR_ERROR: null
KEGG: null
METACYC: null
BIGG: null
IMO1056: null
KEGG_PATHWAY: null
METACYC_PATHWAY: null
MODELSEED_PATHWAY: null
REFERENCES: null

31. carboxyphosphonoenolpyruvate phosphonomutase
   Carboxyphosphonoenolpyruvate + 0.5 H2 -> CO2 + (Hydroxyphosphinyl)pyruvate  (cytosol)
   Note: PROTEIN_ASSOCIATION: null
PROTEIN_CLASS: null
SOURCE: iMO1056
DGR: null
DGR_ERROR: 2
KEGG: null
METACYC: null
BIGG: null
IMO1056: CVXCXPPM
KEGG_PATHWAY: null
METACYC_PATHWAY: null
MODELSEED_PATHWAY: null
REFERENCES: null

32. phenazine-1-carboxylic acid synthesis, step 1, EC 2.6.1.86
   L-Glutamine + Chorismate -> L-Glutamate + 2-amino-2-deoxyisochorismic acid  (cytosol)
   Genes: (phzE2) or (phzE1)
   Note: PROTEIN_ASSOCIATION: PhzE2 or PhzE1
PROTEIN_CLASS: 2.6.1.86
SOURCE: iMO1056
DGR: 7.19
DGR_ERROR: 0.57
KEGG: R08956
METACYC: RXN-9028.c
BIGG: null
IMO1056: ADICs
KEGG_PATHWAY: null
METACYC_PATHWAY: Antibiotic-Biosynthesis|Biosynthesis|PWY-5770|SECONDARY-METABOLITE-BIOSYNTHESIS
MODELSEED_PATHWAY: null
REFERENCES: null

33. phenazine-1-carboxylic acid synthesis, step 2, EC 3.3.2.15
   H2O + 2-amino-2-deoxyisochorismic acid -> Pyruvate + H+ + trans-2,3-dihydro-3-hydroxyanthranilic acid  (cytosol)
   Genes: (phzD2) or (phzD1)
   Note: PROTEIN_ASSOCIATION: PhzD1 or PhzD2
PROTEIN_CLASS: null
SOURCE: iMO1056
DGR: -12.22
DGR_ERROR: 0.91
KEGG: null
METACYC: RXN-9030.c
BIGG: null
IMO1056: DHHAs
KEGG_PATHWAY: null
METACYC_PATHWAY: Antibiotic-Biosynthesis|Biosynthesis|PWY-5770|SECONDARY-METABOLITE-BIOSYNTHESIS
MODELSEED_PATHWAY: null
REFERENCES: null

34. phenazine-1-carboxylic acid synthesis, step 3
   2 trans-2,3-dihydro-3-hydroxyanthranilic acid -> 2 H2O + CO2 + 4 H+ + phenazine-1-carboxylic acid  (cytosol)
   Genes: (PA1750) or (phzA2) or (phzB2) or (phzC2) or (phzF2) or (PA2843) or (PA2943) or (phzA1) or (phzB1) or (phzC1) or (phzF1)
   Note: PROTEIN_ASSOCIATION: PA1750 or PhzA2 or PhzB2 or PhzC2 or PhzF2 or PA2843 or PA2943 or PhzA1 or PhzB1 or PhzC1 or PhzF1
PROTEIN_CLASS: 2.5.1.54|5.3.3.17
SOURCE: iMO1056
DGR: null
DGR_ERROR: 2
KEGG: null
METACYC: null
BIGG: null
IMO1056: PCAs
KEGG_PATHWAY: null
METACYC_PATHWAY: null
MODELSEED_PATHWAY: null
REFERENCES: null

35. 1-hydroxyphenazine synthase, EC 1.14.13.218
   NADH + O2 + H+ + phenazine-1-carboxylic acid -> H2O + NAD + CO2 + 1-hydroxyphenazine  (cytosol)
   Genes: phzS
   Note: PROTEIN_ASSOCIATION: PhzS
PROTEIN_CLASS: null
SOURCE: iMO1056
DGR: null
DGR_ERROR: 2
KEGG: null
METACYC: null
BIGG: null
IMO1056: 1HPHEs
KEGG_PATHWAY: null
METACYC_PATHWAY: null
MODELSEED_PATHWAY: null
REFERENCES: null

36. probable phenazine-specific methyltransferase
   S-Adenosyl-L-methionine + phenazine-1-carboxylic acid -> S-Adenosyl-homocysteine + 5-methylphenazine-1-carboxylic acid betaine  (cytosol)
   Genes: phzM
   Note: PROTEIN_ASSOCIATION: PhzM
PROTEIN_CLASS: 2.1.1.-
SOURCE: iMO1056
DGR: null
DGR_ERROR: 2
KEGG: null
METACYC: null
BIGG: null
IMO1056: 5MPCAs
KEGG_PATHWAY: null
METACYC_PATHWAY: null
MODELSEED_PATHWAY: null
REFERENCES: null

37. pyocyanin synthesis
   NADH + O2 + H+ + 5-methylphenazine-1-carboxylic acid betaine -> H2O + NAD + CO2 + Pyocyanine  (cytosol)
   Genes: phzS
   Note: PROTEIN_ASSOCIATION: PhzS
PROTEIN_CLASS: null
SOURCE: iMO1056
DGR: null
DGR_ERROR: 2
KEGG: null
METACYC: null
BIGG: null
IMO1056: PYOs
KEGG_PATHWAY: null
METACYC_PATHWAY: null
MODELSEED_PATHWAY: null
REFERENCES: null

38. phenazine-1-carboxamide synthetase
   H2O + ATP + L-Glutamine + phenazine-1-carboxylic acid -> PPi + AMP + L-Glutamate + 2 H+ + phenazine-1-carboxamide  (cytosol)
   Genes: phzH
   Note: PROTEIN_ASSOCIATION: PhzH
PROTEIN_CLASS: 6.3.5.4
SOURCE: iMO1056
DGR: null
DGR_ERROR: 2
KEGG: null
METACYC: null
BIGG: null
IMO1056: PHE1Cs
KEGG_PATHWAY: null
METACYC_PATHWAY: null
MODELSEED_PATHWAY: null
REFERENCES: null

39. O-Succinylbenzoyl-CoA 1,4-dihydroxy-2-naphthoate-lyase, EC 4.1.3.36
   Succinylbenzoyl-CoA -> CoA + 1-4-Dihydroxy-2-naphthoate  (cytosol)
   Genes: liuC
   Note: PROTEIN_ASSOCIATION: LiuC
PROTEIN_CLASS: 4.1.3.36
SOURCE: iMO1056
DGR: -14.27
DGR_ERROR: 2.24
KEGG: R04150
METACYC: RXN-7615.c
BIGG: NPHS|NPHSr
IMO1056: NPHS
KEGG_PATHWAY: null
METACYC_PATHWAY: null
MODELSEED_PATHWAY: null
REFERENCES: null

40. D-alanine:oxygen oxidoreductase (deaminating), EC 1.4.3.19, 1.4.3.3
   H2O + O2 + D-Alanine -> NH3 + Pyruvate + H2O2  (cytosol)
   Genes: PA4548
   Note: PROTEIN_ASSOCIATION: PA4548
PROTEIN_CLASS: 1.4.3.19
SOURCE: iMO1056
DGR: -23.02
DGR_ERROR: 1.06
KEGG: R05861
METACYC: RXN-8672.c
BIGG: DAMOX_ALA
IMO1056: DAMOX_ALA
KEGG_PATHWAY: null
METACYC_PATHWAY: null
MODELSEED_PATHWAY: null
REFERENCES: null

41. sarcosine:oxygen oxidoreductase (deaminating), EC 1.4.3.19
   H2O + O2 + Sarcosine -> H2O2 + Glyoxalate + Methanamine  (cytosol)
   Genes: PA4548
   Note: PROTEIN_ASSOCIATION: PA4548
PROTEIN_CLASS: 1.4.3.19
SOURCE: iMO1056
DGR: -20.69
DGR_ERROR: 1.37
KEGG: R05862
METACYC: RXN-8673.c
BIGG: GLYOS
IMO1056: GLYOS
KEGG_PATHWAY: null
METACYC_PATHWAY: null
MODELSEED_PATHWAY: null
REFERENCES: null

42. carbamate hydro-lyase, EC 4.2.1.104
   H2O + Cyanate -> Carbamate  (cytosol)
   Genes: cynS
   Note: PROTEIN_ASSOCIATION: CynS
PROTEIN_CLASS: 4.2.1.104
SOURCE: Opt208964
DGR: -15.71
DGR_ERROR: 5.06
KEGG: R07315
METACYC: null
BIGG: null
IMO1056: null
KEGG_PATHWAY: null
METACYC_PATHWAY: null
MODELSEED_PATHWAY: Scenario:Cyanate hydrolysis/Cyanate to Ammonia
REFERENCES: null

43. rxn05118, EC 2.6.1.82
   4-Aminobutanal -> H2O + 1-Pyrroline  (cytosol)
   Note: PROTEIN_ASSOCIATION: null
PROTEIN_CLASS: 2.6.1.82
SOURCE: iMO1056
DGR: -2.53
DGR_ERROR: 1.45
KEGG: R07408
METACYC: RXN-6423.c
BIGG: 4ABUTNC
IMO1056: 4ABUTNC
KEGG_PATHWAY: null
METACYC_PATHWAY: AMINE-DEG|Degradation|PWY-2|PWY-6440|Putrescine-Degradation|SPERMINE-SPERMIDINE-DEG
MODELSEED_PATHWAY: null
REFERENCES: null

44. 1-pyrroline dehydrogenase, EC 1.2.1.19
   2 H2O + NAD + 1-Pyrroline -> NADH + H+ + GABA  (cytosol)
   Genes: phzS
   Note: PROTEIN_ASSOCIATION: PhzS
PROTEIN_CLASS: 1.2.1.19
SOURCE: iMO1056
DGR: -7.28
DGR_ERROR: 1.93
KEGG: null
METACYC: 1.5.1.35-RXN.c
BIGG: null
IMO1056: 1PYRRD
KEGG_PATHWAY: null
METACYC_PATHWAY: null
MODELSEED_PATHWAY: null
REFERENCES: null

45. APSPTi, EC 1.8.4.10
   APS + trdrd -> AMP + Sulfite + trdox  (cytosol)
   Genes: cysH
   Note: PROTEIN_ASSOCIATION: CysH
PROTEIN_CLASS: 1.8.4.10
SOURCE: Opt208964
DGR: null
DGR_ERROR: null
KEGG: R07176
METACYC: null
BIGG: APSPTi|APSR
IMO1056: null
KEGG_PATHWAY: null
METACYC_PATHWAY: null
MODELSEED_PATHWAY: Scenario:Inorganic Sulfur Assimilation/Sulfate to Sulfide
REFERENCES: null

46. Ferredoxin:NADP+ oxidoreductase, EC 1.18.1.2
   NADPH + Oxidizedferredoxin <-> NADP + H+ + Reducedferredoxin  (cytosol)
   Genes: (fpr) or (PA4615)
   Note: PROTEIN_ASSOCIATION: Fpr or PA4615
PROTEIN_CLASS: 1.18.1.2
SOURCE: Opt208964
DGR: 14.8
DGR_ERROR: 1.05
KEGG: R01195
METACYC: null
BIGG: FRDO|FRDOr
IMO1056: null
KEGG_PATHWAY: null
METACYC_PATHWAY: null
MODELSEED_PATHWAY: null
REFERENCES: null

47. hydrogen peroxide reductase (thioredoxin), EC 1.11.1.-
   H2O2 + trdrd -> 2 H2O + trdox  (cytosol)
   Genes: trxA
   Note: PROTEIN_ASSOCIATION: TrxA
PROTEIN_CLASS: null
SOURCE: Opt208964
DGR: null
DGR_ERROR: null
KEGG: null
METACYC: null
BIGG: THDPO|THIORDXi
IMO1056: null
KEGG_PATHWAY: null
METACYC_PATHWAY: null
MODELSEED_PATHWAY: null
REFERENCES: null

48. succinate dehyrdogenase
   FADH2 + Ubiquinone-8 <-> FAD + Ubiquinol-8  (cytosol)
   Genes: PA2953
   Note: PROTEIN_ASSOCIATION: PA2953
PROTEIN_CLASS: 1.5.5.1
SOURCE: Opt208964
DGR: -8.12
DGR_ERROR: 3.28
KEGG: null
METACYC: null
BIGG: SUCD4
IMO1056: SUCD4
KEGG_PATHWAY: null
METACYC_PATHWAY: null
MODELSEED_PATHWAY: null
REFERENCES: null

49. NH4OH dissociation
   H2O + NH3 <-> H+ + NH4OH  (cytosol)
   Note: PROTEIN_ASSOCIATION: null
PROTEIN_CLASS: null
SOURCE: iMO1056
DGR: -47.16
DGR_ERROR: 0.5
KEGG: null
METACYC: null
BIGG: NH4OHD|NH4OHDs
IMO1056: NH4OHD
KEGG_PATHWAY: null
METACYC_PATHWAY: null
MODELSEED_PATHWAY: null
REFERENCES: null

50. malonate decarboxylase, EC 4.1.1.88, 4.1.1.89
   H+ + Malonate -> CO2 + Acetate  (cytosol)
   Genes: mdcA and mdcC and mdcD and mdcE
   Note: PROTEIN_ASSOCIATION: MdcA and MdcC and MdcD and MdcE
PROTEIN_CLASS: 4.1.1.89
SOURCE: iMO1056|Opt208964
DGR: -6.44
DGR_ERROR: 0.75
KEGG: R09483
METACYC: RXN-9774.c|RXN-9782.c
BIGG: null
IMO1056: MALNDC
KEGG_PATHWAY: null
METACYC_PATHWAY: null
MODELSEED_PATHWAY: null
REFERENCES: null

51. aminopeptidase
   H2O + gly-pro-L -> Glycine + H+ + L-Proline  (cytosol)
   Genes: (PA2929) or (pepN) or (PA3247) or (PA5080) or (pepP)
   Note: PROTEIN_ASSOCIATION: PA2929 or PepN or PA3247 or PepP or PA5080
PROTEIN_CLASS: 3.4.11.2|3.4.11.5|3.4.11.21|3.4.11.9
SOURCE: Opt208964
DGR: -93.58
DGR_ERROR: 1.11
KEGG: null
METACYC: null
BIGG: MEAMP1(gly-pro-L)
IMO1056: null
KEGG_PATHWAY: null
METACYC_PATHWAY: null
MODELSEED_PATHWAY: null
REFERENCES: null

52. ferredoxin-NADP reductase, EC 1.18.1.2
   NADPH + ferrodoxin (oxidized form 4:2) <-> NADP + H+ + ferrodoxin (reduced form 4:2)  (cytosol)
   Genes: (fpr) or (PA4615)
   Note: PROTEIN_ASSOCIATION: Fpr or PA4615
PROTEIN_CLASS: 1.18.1.2
SOURCE: iMO1056
DGR: 14.8
DGR_ERROR: 1.05
KEGG: null
METACYC: null
BIGG: FN or
IMO1056: FNOR
KEGG_PATHWAY: null
METACYC_PATHWAY: null
MODELSEED_PATHWAY: null
REFERENCES: null

53. 1,2-diacyl-sn-glycerol 3-phosphate synthesis
   0.5 Glycerol-3-phosphate + 0.13 Hexadecenoyl-ACP + 0.03 Octadecanoyl-ACP + 0.33 Hexadecanoyl-ACP + 0.51 trans-octadec-2-enoyl-[acyl-carrier protein] -> 0.01 1,2-diacyl-sn-glycerol 3-phosphate + ACP  (cytosol)
   Note: PROTEIN_ASSOCIATION: null
PROTEIN_CLASS: null
SOURCE: iMO1056
DGR: null
DGR_ERROR: 2
KEGG: null
METACYC: null
BIGG: null
IMO1056: 12DAG3Ps_PA
KEGG_PATHWAY: null
METACYC_PATHWAY: null
MODELSEED_PATHWAY: null
REFERENCES: null

54. 1,3-diaminopropane oxidase
   H2O + O2 + 1,3-Propanediamine -> NH3 + H2O2 + H+ + 3-aminopropanaldehyde  (cytosol)
   Note: PROTEIN_ASSOCIATION: null
PROTEIN_CLASS: null
SOURCE: iMO1056
DGR: null
DGR_ERROR: 2
KEGG: null
METACYC: null
BIGG: null
IMO1056: 13DAMPPOX
KEGG_PATHWAY: null
METACYC_PATHWAY: null
MODELSEED_PATHWAY: null
REFERENCES: null

55. S-2-hydroxylauroyl-ACP synthase
   0.5 O2 + Dodecanoyl-ACP -> 2-hydroxydodecanoyl-[acyl-carrier protein]  (cytosol)
   Note: PROTEIN_ASSOCIATION: null
PROTEIN_CLASS: null
SOURCE: iMO1056
DGR: null
DGR_ERROR: 2
KEGG: null
METACYC: null
BIGG: null
IMO1056: 2HDDACPs
KEGG_PATHWAY: null
METACYC_PATHWAY: null
MODELSEED_PATHWAY: null
REFERENCES: null

56. S-2-hydroxymyristoyl-ACP synthase
   0.5 O2 + Myristoyl-ACP -> S-2-hydroxymyristoyl-[acyl-carrier protein]  (cytosol)
   Genes: (lpxO2) or (lpxO1)
   Note: PROTEIN_ASSOCIATION: LpxO1 or LpxO2
PROTEIN_CLASS: 1.14.11.-
SOURCE: iMO1056
DGR: null
DGR_ERROR: 2
KEGG: null
METACYC: null
BIGG: null
IMO1056: 2HMYRSACPs
KEGG_PATHWAY: null
METACYC_PATHWAY: null
MODELSEED_PATHWAY: null
REFERENCES: null

57. unknown enzyme
   H2O + beta-hydroxydecanoyl-beta-hydroxydecanoyl-S-CoA -> CoA + 3-hydroxydecanoyl-3-hydroxydecanoate  (cytosol)
   Note: PROTEIN_ASSOCIATION: null
PROTEIN_CLASS: null
SOURCE: iMO1056
DGR: null
DGR_ERROR: 2
KEGG: null
METACYC: null
BIGG: null
IMO1056: 3H3H
KEGG_PATHWAY: null
METACYC_PATHWAY: null
MODELSEED_PATHWAY: null
REFERENCES: null

58. rhamnosyltransferase chain B
   H+ + dTDP-4-oxo-L-rhamnose + 3-hydroxydecanoyl-3-hydroxydecanoate -> dTDP + L-rhamnosyl-3-hydroxydecanoyl-3-hydroxydecanoate  (cytosol)
   Genes: rhlB
   Note: PROTEIN_ASSOCIATION: RhlB
PROTEIN_CLASS: 2.4.1.-
SOURCE: iMO1056
DGR: null
DGR_ERROR: 2
KEGG: null
METACYC: null
BIGG: null
IMO1056: RHLB
KEGG_PATHWAY: null
METACYC_PATHWAY: null
MODELSEED_PATHWAY: null
REFERENCES: null

59. rhamnosyltransferase 2
   H+ + dTDP-4-oxo-L-rhamnose + L-rhamnosyl-3-hydroxydecanoyl-3-hydroxydecanoate -> dTDP + L-rhamnosyl-Lrhamnosyl-3-hydroxydecanoyl-3-hydroxydecanoate  (cytosol)
   Genes: rhlC
   Note: PROTEIN_ASSOCIATION: RhlC
PROTEIN_CLASS: 2.4.1.-
SOURCE: iMO1056
DGR: null
DGR_ERROR: 2
KEGG: null
METACYC: null
BIGG: null
IMO1056: RHLC
KEGG_PATHWAY: null
METACYC_PATHWAY: null
MODELSEED_PATHWAY: null
REFERENCES: null

60. Diamine oxidase
   O2 + Cadaverine -> NH3 + H2O2 + H+ + Piperideine  (cytosol)
   Note: PROTEIN_ASSOCIATION: null
PROTEIN_CLASS: null
SOURCE: iMO1056
DGR: -24.9897
DGR_ERROR: 1.79999
KEGG: null
METACYC: null
BIGG: null
IMO1056: DIAOX
KEGG_PATHWAY: null
METACYC_PATHWAY: null
MODELSEED_PATHWAY: null
REFERENCES: null

61. delta-aminovalerate synthesis
   2 H2O + Piperideine -> delta-aminovalerate  (cytosol)
   Note: PROTEIN_ASSOCIATION: null
PROTEIN_CLASS: null
SOURCE: iMO1056
DGR: null
DGR_ERROR: 2
KEGG: null
METACYC: null
BIGG: null
IMO1056: DAMVALs
KEGG_PATHWAY: null
METACYC_PATHWAY: null
MODELSEED_PATHWAY: null
REFERENCES: null

62. HHQ synthesis
   H+ + Anthranilate + 3-oxodecanoyl-acp -> H2O + CO2 + ACP + 2-heptyl-4-quinolone  (cytosol)
   Genes: pqsA and pqsB and pqsC and pqsD
   Note: PROTEIN_ASSOCIATION: PqsB and PqsC and PqsA and PqsD
PROTEIN_CLASS: 2.3.1.230
SOURCE: iMO1056
DGR: null
DGR_ERROR: 2
KEGG: null
METACYC: null
BIGG: null
IMO1056: HHQs
KEGG_PATHWAY: null
METACYC_PATHWAY: null
MODELSEED_PATHWAY: null
REFERENCES: null

63. probable FAD-dependent monooxygenase
   O2 + FADH2 + 2-heptyl-4-quinolone -> H2O + FAD + 2-heptyl-3-hydroxy-4-quinolone  (cytosol)
   Genes: pqsH
   Note: PROTEIN_ASSOCIATION: PqsH
PROTEIN_CLASS: 1.14.13.182
SOURCE: iMO1056
DGR: null
DGR_ERROR: 2
KEGG: null
METACYC: null
BIGG: null
IMO1056: PQSs
KEGG_PATHWAY: null
METACYC_PATHWAY: null
MODELSEED_PATHWAY: null
REFERENCES: null

64. homoserine lactonase
   H2O + homoserine lactone -> L-Homoserine  (cytosol)
   Note: PROTEIN_ASSOCIATION: null
PROTEIN_CLASS: null
SOURCE: iMO1056
DGR: null
DGR_ERROR: 2
KEGG: null
METACYC: null
BIGG: null
IMO1056: HSLAC
KEGG_PATHWAY: null
METACYC_PATHWAY: null
MODELSEED_PATHWAY: null
REFERENCES: null

65. N-(3-oxo-dodecanoyl)-L-homoserine lactone synthase, EC 2.3.1.184
   S-Adenosyl-L-methionine + 3-oxododecanoyl-acp -> H+ + 5-Methylthioadenosine + ACP + N-(3-oxo-dodecanoyl)-L-homoserine lactone  (cytosol)
   Genes: (lasI) or (rhlI)
   Note: PROTEIN_ASSOCIATION: LasI or RhlI
PROTEIN_CLASS: 2.3.1.184
SOURCE: iMO1056
DGR: -3.44
DGR_ERROR: 2.49
KEGG: null
METACYC: RXN-10023.c
BIGG: null
IMO1056: N3OXDD-HSLs
KEGG_PATHWAY: null
METACYC_PATHWAY: null
MODELSEED_PATHWAY: null
REFERENCES: null

66. N-butyryl-L-homoserine lactone synthase, EC 2.3.1.184
   S-Adenosyl-L-methionine + Butyryl-ACP -> H+ + 5-Methylthioadenosine + N-Butyryl-L-homoserine lactone + ACP  (cytosol)
   Genes: (lasI) or (rhlI)
   Note: PROTEIN_ASSOCIATION: LasI or RhlI
PROTEIN_CLASS: 2.3.1.184
SOURCE: iMO1056
DGR: -3.44
DGR_ERROR: 2.49
KEGG: R08939
METACYC: RXN-10024.c
BIGG: null
IMO1056: NB-HSLs
KEGG_PATHWAY: null
METACYC_PATHWAY: null
MODELSEED_PATHWAY: null
REFERENCES: null

67. rhamnosyltransferase chain A
   CoA + (R)-3-Hydroxydecanoyl-[acyl-carrier protein] -> (S)-Hydroxydecanoyl-CoA + ACP  (cytosol)
   Genes: rhlA
   Note: PROTEIN_ASSOCIATION: RhlA
PROTEIN_CLASS: 2.4.1.-
SOURCE: iMO1056
DGR: null
DGR_ERROR: 2
KEGG: null
METACYC: null
BIGG: null
IMO1056: RHLA
KEGG_PATHWAY: null
METACYC_PATHWAY: null
MODELSEED_PATHWAY: null
REFERENCES: null

68. 2,4-dienoyl-CoA reductase (C10)
   NADPH + H+ + trans,trans-2,3,4,5-Tetradehydroacyl-CoA <-> NADP + Trans-2,3-didehydroacyl-CoA (C10)  (cytosol)
   Genes: (fadH1) or (fadH2)
   Note: PROTEIN_ASSOCIATION: FadH2 or FadH1
PROTEIN_CLASS: 1.3.1.34
SOURCE: iMO1056
DGR: null
DGR_ERROR: 2
KEGG: null
METACYC: null
BIGG: null
IMO1056: TTDA10COAR
KEGG_PATHWAY: null
METACYC_PATHWAY: null
MODELSEED_PATHWAY: null
REFERENCES: null

69. 2,4-dienoyl-CoA reductase (C8)
   NADPH + H+ + trans,trans-2,3,4,5-tetradehydroacyl-CoA (C8) <-> NADP + Trans-2,3-didehydroacyl-CoA (C8)  (cytosol)
   Genes: (fadH1) or (fadH2)
   Note: PROTEIN_ASSOCIATION: FadH2 or FadH1
PROTEIN_CLASS: 1.3.1.34
SOURCE: iMO1056
DGR: null
DGR_ERROR: 2
KEGG: null
METACYC: null
BIGG: null
IMO1056: TTDA8COAR
KEGG_PATHWAY: null
METACYC_PATHWAY: null
MODELSEED_PATHWAY: null
REFERENCES: null

70. RXN-12541
   O2 + Fe2+ -> O2- + fe3  (cytosol)
   Note: PROTEIN_ASSOCIATION: null
PROTEIN_CLASS: null
SOURCE: Curation
DGR: null
DGR_ERROR: null
KEGG: null
METACYC: null
BIGG: null
IMO1056: null
KEGG_PATHWAY: null
METACYC_PATHWAY: null
MODELSEED_PATHWAY: null
REFERENCES: null

71. Superoxide dismutase, EC 1.15.1.1
   2 H+ + 2 O2- -> O2 + H2O2  (cytosol)
   Genes: (sodB) or (sodM)
   Note: PROTEIN_ASSOCIATION: SodM or SodB
PROTEIN_CLASS: 1.15.1.1
SOURCE: iMO1056|Opt208964
DGR: -22.87
DGR_ERROR: 1.22
KEGG: R00275
METACYC: SUPEROX-DISMUT-RXN.c
BIGG: SOD|SODr|SPODM
IMO1056: SOD
KEGG_PATHWAY: null
METACYC_PATHWAY: Biosynthesis|DETOX1-PWY|Detoxification|Ethylene-Biosynthesis|HORMONE-SYN|PWY-6854|Plant-Hormone-Biosynthesis
MODELSEED_PATHWAY: null
REFERENCES: null

72. Dimethylglycine dehydrogenase (periplasm), EC 1.5.99.2
   FAD [cytosol] + H2O [periplasm] + Dimethylglycine [periplasm] -> FADH2 [cytosol] + Formaldehyde [periplasm] + Sarcosine [periplasm]
   Genes: ppgL
   Note: PROTEIN_ASSOCIATION: PpgL
PROTEIN_CLASS: 1.5.99.2
SOURCE: Curation
DGR: 10.777
DGR_ERROR: 2.37677
KEGG: R01519
METACYC: null
BIGG: null
IMO1056: null
KEGG_PATHWAY: null
METACYC_PATHWAY: null
MODELSEED_PATHWAY: null
REFERENCES: null

73. 3-Oxo-C12-homoserine lactone acylase (periplasm), EC 3.5.1.97
   H2O + N-(3-oxo-dodecanoyl)-L-homoserine lactone -> H+ + 3-Oxododecanoate + homoserine lactone  (periplasm)
   Genes: (quiP) or (pvdQ)
   Note: PROTEIN_ASSOCIATION: QuiP or PvdQ
PROTEIN_CLASS: 3.5.1.97
SOURCE: iMO1056
DGR: -0.46
DGR_ERROR: 0.85
KEGG: null
METACYC: RXN-10042.c
BIGG: null
IMO1056: 3OCHLA
KEGG_PATHWAY: null
METACYC_PATHWAY: null
MODELSEED_PATHWAY: null
REFERENCES: null

74. C4-homoserine lactone acylase (periplasm), EC 3.5.1.97
   H2O + N-Butyryl-L-homoserine lactone -> H+ + Butyrate + homoserine lactone  (periplasm)
   Genes: (quiP) or (pvdQ)
   Note: PROTEIN_ASSOCIATION: QuiP or PvdQ
PROTEIN_CLASS: 3.5.1.97
SOURCE: iMO1056
DGR: -0.46
DGR_ERROR: 0.85
KEGG: null
METACYC: RXN-10043.c
BIGG: null
IMO1056: C4HLA
KEGG_PATHWAY: null
METACYC_PATHWAY: null
MODELSEED_PATHWAY: null
REFERENCES: null

75. Gluconolactonase (periplasm)
   H2O + Gluconolactone <-> H+ + GLCN  (periplasm)
   Genes: ppgL
   Note: PROTEIN_ASSOCIATION: PpgL
PROTEIN_CLASS: 3.1.1.17
SOURCE: iMO1056
DGR: -5.483
DGR_ERROR: 1.42078
KEGG: null
METACYC: null
BIGG: null
IMO1056: GLCLCT
KEGG_PATHWAY: null
METACYC_PATHWAY: null
MODELSEED_PATHWAY: null
REFERENCES: null